De Novo Triacylglycerol Biosynthesis TG(22:0/17:0/i-13:0) (SMP0109851, PW110894)

Organism: Bos taurus
Category: Metabolite Pathway / Metabolic
Propagated by homology from SMP0036129

Summary
A triglyceride (TG, triacylglycerol, TAG, or triacylglyceride) is an ester derived from glycerol and three fatty acids. Triglycerides are the main constituents of body fat in humans and other animals, as well as vegetable fat. They are also present in the blood to enable the bidirectional transference of adipose fat and blood glucose from the liver, and are a major component of human skin oils (Wikipedia). De novo biosynthesis of triglycerides is also known as the phosphatidic acid pathway, and it is mainly associated with the liver and adipose tissue. All membrane-localized enzymes are coloured dark green in the image. First, dihydroxyacetone phosphate (or glycerone phosphate) from glycolysis is used by the cytosolic enzyme glycerol-3-phosphate dehydrogenase [NAD(+)] to synthesize sn-glycerol 3-phosphate. Second, the mitochondrial outer membrane enzyme glycerol-3-phosphate acyltransferase esterifies an acyl-group to the sn-1 position of sn-glycerol 3-phosphate to form 1-acyl-sn-glycerol 3-phosphate (lysophosphatidic acid or LPA). The next three steps are localized to the endoplasmic reticulum membrane. The enzyme 1-acyl-sn-glycerol-3-phosphate acyltransferase converts LPA into phosphatidic acid (1,2-diacyl-sn-glycerol 3-phosphate) by esterifying an acyl-group to the sn-2 position of the glycerol backbone. Next, magnesium-dependent phosphatidate phosphatase catalyzes the conversion of phosphatidic acid into diacylglycerol. Last, the enzyme diacylglycerol O-acyltransferase synthesizes triacylglycerol from diacylglycerol and a fatty acyl-CoA.

Proteins
Glycerol-3-phosphate dehydrogenase [NAD(+)], cytoplasmic (GPD1, Q5EA88); Dihydroxyacetone phosphate acyltransferase (GNPAT, A4IF87); Lipin 1 (LPIN1, E1BPE8); Diacylglycerol O-acyltransferase 1 (DGAT1, Q8MK44); 1-acyl-sn-glycerol-3-phosphate acyltransferase alpha (AGPAT1, Q95JH2)

Metabolites
Coenzyme A; DG(22:0/17:0/0:0); Dihydroxyacetone phosphate; Docosanoyl-CoA; Glycerol 3-phosphate; Heptadecanoyl-CoA; Hydrogen Ion; Isotridecanoyl-CoA; LPA(22:0/0:0); NAD; NADH; PA(22:0/17:0); Phosphate; TG(22:0/17:0/i-13:0); Water

Reactions
1. NADH + Dihydroxyacetone phosphate + Hydrogen Ion => NAD + Glycerol 3-phosphate; catalyst: Glycerol-3-phosphate dehydrogenase [NAD(+)], cytoplasmic (GPD1)
2. Docosanoyl-CoA + Glycerol 3-phosphate => Coenzyme A + LPA(22:0/0:0); catalyst: Dihydroxyacetone phosphate acyltransferase (GNPAT)
3. Transport: LPA(22:0/0:0) [Mitochondrial Outer Membrane] => LPA(22:0/0:0) [Endoplasmic Reticulum Membrane]
4. Heptadecanoyl-CoA + LPA(22:0/0:0) => Coenzyme A + PA(22:0/17:0); catalyst: 1-acyl-sn-glycerol-3-phosphate acyltransferase alpha (AGPAT1)
5. Water + PA(22:0/17:0) => Phosphate + DG(22:0/17:0/0:0); catalyst: Lipin 1 (LPIN1)
6. Isotridecanoyl-CoA + DG(22:0/17:0/0:0) => Coenzyme A + TG(22:0/17:0/i-13:0); catalyst: Diacylglycerol O-acyltransferase 1 (DGAT1)

Linked pathways
Glycolysis via Dihydroxyacetone phosphate

References
PMID 8944226, PMID 16305752, PMID 11860120, PMID 19393038, PMID 11827942, PMID 12077321